One subsystem of NP_bin_53_pep (JianfengLiu1/Biohydrogen_GEMs_iMeta), a genome-scale metabolic model of an organism or community that the file does not name: 4 reactions and 2 genes.
The model file names no subsystems; reactions are grouped by the subsystem or pathway that their identifiers have in BiGG, VMH, KEGG or MetaCyc, so a group may be only a fragment of its pathway.

reaction | equation | compartment | EC | gene rule | PMID
Se-Adenosylselenohomocysteine hydrolase | H2O + Se-Adenosylselenohomocysteine => Adenosine + Selenohomocysteine | cytosol | 3.3.1.1 | NP_bin_53_GM000972 | -
Se-Adenosylselenohomocysteine hydrolase | H2O + Se-Adenosylselenohomocysteine <=> Adenosine + Selenohomocysteine | cytosol | 3.3.1.1 | - | -
O3-Acetyl-L-serine acetate-lyase (adding hydrogen sulfide), cytosol | O-Acetyl-L-serine + Selenide => Acetate + Selenocysteine | cytosol | 2.5.1.47 | - | -
Selenocysteine lyase (nadph) | Nicotinamide adenine dinucleotide phosphate - reduced + Selenocysteine => L-Alanine + Nicotinamide adenine dinucleotide phosphate + Selenide | cytosol | - | NP_bin_53_GM001366 | -

Subsystem: Selenoamino acid metabolism